Biosynthesis of cofactors - Paenibacillus riograndensis (part 1 of 2)
KEGG pathway pri01240
Organism: Paenibacillus riograndensis (Prokaryotes > Bacteria > Bacilli > Paenibacillus)
Derived from the reference map by orthology, which does not show that the pathway is active here.
Class: Pathway map

[Cobalamin biosynthesis, cobyrinate a,c-diamide => cobalamin (module M00122, complete in this genome)]
(1) Cob(II)yrinate a,c diamide => Adenosyl cobyrinate a,c diamide. 2 ATP + 2 Cob(II)yrinate a,c diamide + [Reduced NADPH---hemoprotein reductase] <=> 2 Triphosphate + 2 Adenosyl cobyrinate a,c diamide + [Oxidized NADPH---hemoprotein reductase] (R12184, EC 2.5.1.17). Catalysed by cob(I)alamin adenosyltransferase: yvqK (PRIO_2078).
(2) Adenosyl cobyrinate a,c diamide => Adenosyl cobyrinate hexaamide. Adenosyl cobyrinate a,c diamide + 4 L-Glutamine + 4 ATP + 4 H2O <=> Adenosyl cobyrinate hexaamide + 4 L-Glutamate + 4 Orthophosphate + 4 ADP (R05225, EC 6.3.5.10). Catalysed by adenosylcobyric acid synthase: cobQ (PRIO_1529).
(3) Adenosyl cobyrinate hexaamide => Adenosyl cobinamide. ATP + Adenosyl cobyrinate hexaamide + (R)-1-Aminopropan-2-ol <=> ADP + Orthophosphate + Adenosyl cobinamide (R07302, EC 6.3.1.10). Catalysed by adenosylcobinamide-phosphate synthase: cbiB (PRIO_1521).
(4) Adenosyl cobinamide => Adenosyl cobinamide phosphate. Adenosyl cobinamide + ATP <=> Adenosyl cobinamide phosphate + ADP (R05221, EC 2.7.1.156). Catalysed by adenosylcobinamide kinase / adenosylcobinamide-phosphate guanylyltransferase: cobU (PRIO_1527). Alternatively: Adenosyl cobinamide + GTP <=> Adenosyl cobinamide phosphate + GDP (R06558, EC 2.7.1.156). Catalysed by adenosylcobinamide kinase / adenosylcobinamide-phosphate guanylyltransferase: cobU.
Alternative to steps 3-4: Adenosyl cobyrinate hexaamide => Adenosyl cobinamide phosphate. Adenosyl cobyrinate hexaamide + D-1-Aminopropan-2-ol O-phosphate + ATP <=> Adenosyl cobinamide phosphate + ADP + Orthophosphate (R06529, EC 6.3.1.10). Catalysed by adenosylcobinamide-phosphate synthase: cbiB.
(5) Adenosyl cobinamide phosphate => Adenosine-GDP-cobinamide. Adenosyl cobinamide phosphate + GTP <=> Adenosine-GDP-cobinamide + Diphosphate (R05222, EC 2.7.7.62). Catalysed by adenosylcobinamide kinase / adenosylcobinamide-phosphate guanylyltransferase: cobU.
(6) New starting compound: Dimethylbenzimidazole => N1-(5-Phospho-alpha-D-ribosyl)-5,6-dimethylbenzimidazole. Nicotinate D-ribonucleotide + Dimethylbenzimidazole <=> Nicotinate + N1-(5-Phospho-alpha-D-ribosyl)-5,6-dimethylbenzimidazole + H+ (R04148, EC 2.4.2.21). Catalysed by nicotinate-nucleotide--dimethylbenzimidazole phosphoribosyltransferase: cobT (PRIO_1526).
(7) N1-(5-Phospho-alpha-D-ribosyl)-5,6-dimethylbenzimidazole => alpha-Ribazole. N1-(5-Phospho-alpha-D-ribosyl)-5,6-dimethylbenzimidazole + H2O <=> alpha-Ribazole + Orthophosphate (R04594, EC 3.1.3.73). Catalysed by alpha-ribazole phosphatase: PRIO_1522.
(8) Adenosine-GDP-cobinamide + alpha-Ribazole => Cobamide coenzyme. Cobamide coenzyme + GMP <=> Adenosine-GDP-cobinamide + alpha-Ribazole (R05223, EC 2.7.8.26). Catalysed by adenosylcobinamide-GDP ribazoletransferase: PRIO_1528.

[Riboflavin biosynthesis, plants and bacteria, GTP => riboflavin/FMN/FAD (module M00125, complete in this genome)]
(1) GTP => 2,5-Diamino-6-(5-phospho-D-ribosylamino)pyrimidin-4(3H)-one. GTP + 4 H2O <=> Formate + 2,5-Diamino-6-(5-phospho-D-ribosylamino)pyrimidin-4(3H)-one + 2 Orthophosphate (R00425, EC 3.5.4.25). Catalysed by GTP cyclohydrolase II: PRIO_3193; 3,4-dihydroxy 2-butanone 4-phosphate synthase / GTP cyclohydrolase II: ribBA (PRIO_4537).
(2) 2,5-Diamino-6-(5-phospho-D-ribosylamino)pyrimidin-4(3H)-one => 5-Amino-6-(5'-phosphoribosylamino)uracil. 2,5-Diamino-6-(5-phospho-D-ribosylamino)pyrimidin-4(3H)-one + H2O <=> 5-Amino-6-(5'-phosphoribosylamino)uracil + Ammonia (R03459, EC 3.5.4.26). Catalysed by diaminohydroxyphosphoribosylaminopyrimidine deaminase / 5-amino-6-(5-phosphoribosylamino)uracil reductase: ribD (PRIO_4539).
(3) 5-Amino-6-(5'-phosphoribosylamino)uracil => 5-Amino-6-(5'-phospho-D-ribitylamino)uracil. 5-Amino-6-(5'-phospho-D-ribitylamino)uracil + NADP+ <=> 5-Amino-6-(5'-phosphoribosylamino)uracil + NADPH + H+ (R03458, EC 1.1.1.193). Catalysed by diaminohydroxyphosphoribosylaminopyrimidine deaminase / 5-amino-6-(5-phosphoribosylamino)uracil reductase: ribD.
(4) 5-Amino-6-(5'-phospho-D-ribitylamino)uracil => 5-Amino-6-(1-D-ribitylamino)uracil. 5-Amino-6-(5'-phospho-D-ribitylamino)uracil + H2O <=> 5-Amino-6-(1-D-ribitylamino)uracil + Orthophosphate (R07280, EC 3.1.3.104). Catalysed by FMN hydrolase / 5-amino-6-(5-phospho-D-ribitylamino)uracil phosphatase: PRIO_2750; 5-amino-6-(5-phospho-D-ribitylamino)uracil phosphatase: ycsE (PRIO_5660).
(5) New starting compound: D-Ribulose 5-phosphate => L-3,4-Dihydroxybutan-2-one 4-phosphate. D-Ribulose 5-phosphate <=> L-3,4-Dihydroxybutan-2-one 4-phosphate + Formate (R07281, EC 4.1.99.12). Catalysed by 3,4-dihydroxy 2-butanone 4-phosphate synthase / GTP cyclohydrolase II: ribBA.
(6) 5-Amino-6-(1-D-ribitylamino)uracil + L-3,4-Dihydroxybutan-2-one 4-phosphate => 6,7-Dimethyl-8-(D-ribityl)lumazine. 5-Amino-6-(1-D-ribitylamino)uracil + L-3,4-Dihydroxybutan-2-one 4-phosphate <=> 6,7-Dimethyl-8-(D-ribityl)lumazine + 2 H2O + Orthophosphate (R04457, EC 2.5.1.78). Catalysed by 6,7-dimethyl-8-ribityllumazine synthase: ribH (PRIO_4536).
(7) 6,7-Dimethyl-8-(D-ribityl)lumazine => Riboflavin. 2 6,7-Dimethyl-8-(D-ribityl)lumazine <=> Riboflavin + 5-Amino-6-(1-D-ribitylamino)uracil (R00066, EC 2.5.1.9). Catalysed by riboflavin synthase: ribE (PRIO_4538).
(8) Riboflavin => FMN. ATP + Riboflavin <=> ADP + FMN (R00549, EC 2.7.1.26). Catalysed by riboflavin kinase / FMN adenylyltransferase: ribC (PRIO_4025).
(9) FMN => FAD. ATP + FMN <=> Diphosphate + FAD (R00161, EC 2.7.7.2). Catalysed by riboflavin kinase / FMN adenylyltransferase: ribC.

[Heme biosynthesis, bacteria, glutamyl-tRNA => coproporphyrin III => heme (module M00926, complete in this genome)]
(1) L-Glutamyl-tRNA(Glu) => (S)-4-Amino-5-oxopentanoate. L-Glutamyl-tRNA(Glu) + NADPH + H+ <=> (S)-4-Amino-5-oxopentanoate + tRNA(Glu) + NADP+ (R04109, EC 1.2.1.70). Catalysed by glutamyl-tRNA reductase: hemA (PRIO_5404).
(2) (S)-4-Amino-5-oxopentanoate => 5-Aminolevulinate. 5-Aminolevulinate <=> (S)-4-Amino-5-oxopentanoate (R02272, EC 5.4.3.8). Catalysed by glutamate-1-semialdehyde 2,1-aminomutase: hemL1 (PRIO_0745), hemL2-1 (PRIO_3496), hemL2-2 (PRIO_5397).
(3) 5-Aminolevulinate => Porphobilinogen. 2 5-Aminolevulinate <=> Porphobilinogen + 2 H2O (R00036, EC 4.2.1.24). Catalysed by porphobilinogen synthase: hemB (PRIO_5398).
(4) Porphobilinogen => Hydroxymethylbilane. 4 Porphobilinogen + H2O <=> Hydroxymethylbilane + 4 Ammonia (R00084, EC 2.5.1.61). Catalysed by hydroxymethylbilane synthase: hemC (PRIO_5400).
(5) Hydroxymethylbilane => Uroporphyrinogen III. Hydroxymethylbilane <=> Uroporphyrinogen III + H2O (R03165, EC 4.2.1.75). Catalysed by uroporphyrinogen-III synthase: yjjA (PRIO_6389); uroporphyrinogen III methyltransferase / synthase: PRIO_5399.
(6) Uroporphyrinogen III => Coproporphyrinogen III. Uroporphyrinogen III <=> Coproporphyrinogen III + 4 CO2 (R03197, EC 4.1.1.37). Catalysed by uroporphyrinogen decarboxylase: hemE (PRIO_2526), PRIO_4190.
(7) Coproporphyrinogen III => Coproporphyrin III. Coproporphyrinogen III + 3 Oxygen <=> Coproporphyrin III + 3 Hydrogen peroxide (R04178, EC 1.3.3.15). Catalysed by protoporphyrinogen/coproporphyrinogen III oxidase: hemG1 (PRIO_2528).
(8) Coproporphyrin III => Fe-coproporphyrin III. Fe-coproporphyrin III + 2 H+ <=> Coproporphyrin III + Fe2+ (R11329, EC 4.99.1.9). Catalysed by protoporphyrin/coproporphyrin ferrochelatase: hemH1 (PRIO_1634), hemH3 (PRIO_2527).
(9) Fe-coproporphyrin III => Heme. Fe-coproporphyrin III + 2 Hydrogen peroxide <=> Heme + 2 CO2 + 4 H2O (R11522, EC 1.3.98.5). Catalysed by hydrogen peroxide-dependent heme synthase: PRIO_5637.

[Tetrahydrofolate biosynthesis, GTP => THF (module M00126, complete in this genome)]
(1) GTP => Formamidopyrimidine nucleoside triphosphate. GTP + H2O <=> Formamidopyrimidine nucleoside triphosphate (R00428, EC 3.5.4.16). Catalysed by GTP cyclohydrolase IA: folE (PRIO_0724).
(2) Formamidopyrimidine nucleoside triphosphate => 2,5-Diaminopyrimidine nucleoside triphosphate. Formamidopyrimidine nucleoside triphosphate + H2O <=> 2,5-Diaminopyrimidine nucleoside triphosphate + Formate (R05046, EC 3.5.4.16). Catalysed by GTP cyclohydrolase IA: folE.
(3) 2,5-Diaminopyrimidine nucleoside triphosphate <=> 2,5-Diamino-6-(5'-triphosphoryl-3',4'-trihydroxy-2'-oxopentyl)-amino-4-oxopyrimidine (R05048, EC 3.5.4.16). Catalysed by GTP cyclohydrolase IA: folE.
(4) 2,5-Diamino-6-(5'-triphosphoryl-3',4'-trihydroxy-2'-oxopentyl)-amino-4-oxopyrimidine => 7,8-Dihydroneopterin 3'-triphosphate. 7,8-Dihydroneopterin 3'-triphosphate + H2O <=> 2,5-Diamino-6-(5'-triphosphoryl-3',4'-trihydroxy-2'-oxopentyl)-amino-4-oxopyrimidine (R04639, EC 3.5.4.16). Catalysed by GTP cyclohydrolase IA: folE.
(5) 7,8-Dihydroneopterin 3'-triphosphate => Dihydroneopterin phosphate. Reaction R04638. No gene is listed for this step.
(6) Dihydroneopterin phosphate => 7,8-Dihydroneopterin. Reaction R04621. No gene is listed for this step.
Alternative to steps 5-6: 7,8-Dihydroneopterin 3'-triphosphate => 7,8-Dihydroneopterin. 7,8-Dihydroneopterin 3'-triphosphate + 3 H2O <=> 7,8-Dihydroneopterin + 3 Orthophosphate (R04620, EC 3.1.3.1). Catalysed by alkaline phosphatase: PRIO_1298.
(7) 7,8-Dihydroneopterin => 6-(Hydroxymethyl)-7,8-dihydropterin. 7,8-Dihydroneopterin <=> Glycolaldehyde + 6-(Hydroxymethyl)-7,8-dihydropterin (R03504, EC 4.1.2.25). Catalysed by 7,8-dihydroneopterin aldolase/epimerase/oxygenase: PRIO_0072.
(8) 6-(Hydroxymethyl)-7,8-dihydropterin => 6-Hydroxymethyl-7,8-dihydropterin diphosphate. ATP + 6-(Hydroxymethyl)-7,8-dihydropterin <=> AMP + 6-Hydroxymethyl-7,8-dihydropterin diphosphate (R03503, EC 2.7.6.3). Catalysed by 2-amino-4-hydroxy-6-hydroxymethyldihydropteridine diphosphokinase: folK (PRIO_0073).
(9) From the product of step 7: 6-(Hydroxymethyl)-7,8-dihydropterin => Dihydropteroate. 6-(Hydroxymethyl)-7,8-dihydropterin + 4-Aminobenzoate <=> Dihydropteroate + H2O (R03066, EC 2.5.1.15). Catalysed by dihydropteroate synthase: sul (PRIO_0071).
(10) From the product of step 8: 6-Hydroxymethyl-7,8-dihydropterin diphosphate => Dihydropteroate. 6-Hydroxymethyl-7,8-dihydropterin diphosphate + 4-Aminobenzoate <=> Diphosphate + Dihydropteroate (R03067, EC 2.5.1.15). Catalysed by dihydropteroate synthase: sul.
(11) Dihydropteroate => Dihydrofolate. ATP + Dihydropteroate + L-Glutamate <=> ADP + Orthophosphate + Dihydrofolate (R02237, EC 6.3.2.12, 6.3.2.17). Catalysed by dihydrofolate synthase / folylpolyglutamate synthase: PRIO_5388.
(12) Dihydrofolate <=> Tetrahydrofolate. Tetrahydrofolate + NAD+ <=> Dihydrofolate + NADH + H+ (R00936, EC 1.5.1.3). Catalysed by dihydrofolate reductase: PRIO_3813. Alternatively: Tetrahydrofolate + NADP+ <=> Dihydrofolate + NADPH + H+ (R00939, EC 1.5.1.3). Catalysed by dihydrofolate reductase: PRIO_3813.

[NAD biosynthesis, aspartate => quinolinate => NAD (module M00115, complete in this genome)]
(1) L-Aspartate => Iminoaspartate. L-Aspartate + Oxygen <=> Iminoaspartate + Hydrogen peroxide (R00481, EC 1.4.3.16). Catalysed by L-aspartate oxidase: nadB (PRIO_0062).
(2) Iminoaspartate => Quinolinate. Quinolinate + 2 H2O + Orthophosphate <=> Iminoaspartate + Glycerone phosphate (R04292, EC 2.5.1.72). Catalysed by quinolinate synthase: nadA (PRIO_0061).
(3) Quinolinate => Nicotinate D-ribonucleotide. Nicotinate D-ribonucleotide + Diphosphate + CO2 <=> Quinolinate + 5-Phospho-alpha-D-ribose 1-diphosphate (R03348, EC 2.4.2.19). Catalysed by nicotinate-nucleotide pyrophosphorylase (carboxylating): nadC (PRIO_0063).
(4) Nicotinate D-ribonucleotide => Deamino-NAD+. ATP + Nicotinate D-ribonucleotide <=> Diphosphate + Deamino-NAD+ (R03005, EC 2.7.7.18). Catalysed by nicotinate-nucleotide adenylyltransferase: PRIO_1879.
(5) Deamino-NAD+ => NAD+. ATP + Deamino-NAD+ + Ammonia <=> AMP + Diphosphate + NAD+ (R00189, EC 6.3.1.5). Catalysed by NAD+ synthase: nadE1 (PRIO_0715). Alternatively: ATP + Deamino-NAD+ + L-Glutamine + H2O <=> AMP + Diphosphate + NAD+ + L-Glutamate (R00257, EC 6.3.5.1). Catalysed by NAD+ synthase (glutamine-hydrolysing): nadE3 (PRIO_4799).

[Pyrimidine ribonucleotide biosynthesis, UMP => UDP/UTP,CDP/CTP (module M00052, complete in this genome)]
(1) UMP <=> UDP. ATP + UMP <=> ADP + UDP (R00158, EC 2.7.4.22). Catalysed by uridylate kinase: pyrH (PRIO_4041).
(2) UDP <=> UTP. ATP + UDP <=> ADP + UTP (R00156, EC 2.7.4.6). Catalysed by nucleoside-diphosphate kinase: PRIO_4476.
(3) UTP => CTP. ATP + UTP + Ammonia <=> ADP + Orthophosphate + CTP (R00571, EC 6.3.4.2). Catalysed by CTP synthase: pyrG (PRIO_0117). Alternatively: ATP + UTP + L-Glutamine + H2O <=> ADP + Orthophosphate + CTP + L-Glutamate (R00573, EC 6.3.4.2). Catalysed by CTP synthase: pyrG.
(4) CTP <=> CDP. ATP + CDP <=> ADP + CTP (R00570, EC 2.7.4.6). Catalysed by nucleoside-diphosphate kinase: PRIO_4476.

[Coenzyme A biosynthesis, pantothenate => CoA (module M00120, complete in this genome)]
(1) Pantothenate => D-4'-Phosphopantothenate. ATP + Pantothenate <=> ADP + D-4'-Phosphopantothenate (R03018, EC 2.7.1.33). Catalysed by type III pantothenate kinase: coaX (PRIO_0064).
(2) D-4'-Phosphopantothenate => (R)-4'-Phosphopantothenoyl-L-cysteine. CTP + D-4'-Phosphopantothenate + L-Cysteine <=> CMP + Diphosphate + (R)-4'-Phosphopantothenoyl-L-cysteine (R04231, EC 6.3.2.5). Catalysed by phosphopantothenoylcysteine decarboxylase / phosphopantothenate---cysteine ligase: coaBC (PRIO_2934).
(3) (R)-4'-Phosphopantothenoyl-L-cysteine => Pantetheine 4'-phosphate. (R)-4'-Phosphopantothenoyl-L-cysteine <=> Pantetheine 4'-phosphate + CO2 (R03269, EC 4.1.1.36). Catalysed by phosphopantothenoylcysteine decarboxylase / phosphopantothenate---cysteine ligase: coaBC.
(4) Pantetheine 4'-phosphate => Dephospho-CoA. ATP + Pantetheine 4'-phosphate <=> Diphosphate + Dephospho-CoA (R03035, EC 2.7.7.3). Catalysed by pantetheine-phosphate adenylyltransferase: coaD (PRIO_3151).
(5) Dephospho-CoA => CoA. ATP + Dephospho-CoA <=> ADP + CoA (R00130, EC 2.7.1.24). Catalysed by dephospho-CoA kinase: PRIO_2365.

[Molybdenum cofactor biosynthesis, GTP => molybdenum cofactor (module M00880, complete in this genome)]
(1) GTP => (8S)-3',8-Cyclo-7,8-dihydroguanosine 5'-triphosphate. GTP + S-Adenosyl-L-methionine + Reduced acceptor <=> (8S)-3',8-Cyclo-7,8-dihydroguanosine 5'-triphosphate + 5'-Deoxyadenosine + L-Methionine + Acceptor (R09394, EC 4.1.99.22). Catalysed by GTP 3',8-cyclase: moaA1 (PRIO_3624), moaA3 (PRIO_3933), moaA5 (PRIO_6348).
(2) (8S)-3',8-Cyclo-7,8-dihydroguanosine 5'-triphosphate => Precursor Z. (8S)-3',8-Cyclo-7,8-dihydroguanosine 5'-triphosphate + H2O <=> Precursor Z + Diphosphate (R11372, EC 4.6.1.17). Catalysed by cyclic pyranopterin monophosphate synthase: PRIO_1249.
(3) Precursor Z => Molybdopterin. Precursor Z + 2 Thiocarboxy-[sulfur-carrier protein] <=> Molybdopterin + 2 Sulfur-carrier protein (R09395, EC 2.8.1.12). Catalysed by MoaE-MoaD fusion protein: PRIO_2207.
(4) Molybdopterin => Adenylated molybdopterin. ATP + Molybdopterin <=> Diphosphate + Adenylated molybdopterin (R09726, EC 2.7.7.75). Catalysed by molybdopterin adenylyltransferase: moaB (PRIO_3896); molybdopterin adenylyltransferase: PRIO_1250.
(5) Adenylated molybdopterin => Molybdoenzyme molybdenum cofactor. Adenylated molybdopterin + Molybdate <=> Molybdoenzyme molybdenum cofactor + AMP + H2O (R09735, EC 2.10.1.1). Catalysed by molybdopterin molybdotransferase: moeA (PRIO_3779).

[Adenine ribonucleotide biosynthesis, IMP => ADP,ATP (module M00049, complete in this genome)]
(1) IMP => N6-(1,2-Dicarboxyethyl)-AMP. GTP + IMP + L-Aspartate <=> GDP + Orthophosphate + N6-(1,2-Dicarboxyethyl)-AMP (R01135, EC 6.3.4.4). Catalysed by adenylosuccinate synthase: purA (PRIO_6789).
(2) N6-(1,2-Dicarboxyethyl)-AMP => AMP. N6-(1,2-Dicarboxyethyl)-AMP <=> Fumarate + AMP (R01083, EC 4.3.2.2). Catalysed by adenylosuccinate lyase: purB (PRIO_0780).
(3) AMP => ADP. ATP + AMP <=> 2 ADP (R00127, EC 2.7.4.3). Catalysed by adenylate kinase: adk (PRIO_6114).
(4) ADP => ATP. ATP + NDP <=> ADP + Nucleoside triphosphate (R00331, EC 2.7.4.6). Catalysed by nucleoside-diphosphate kinase: PRIO_4476.

[C1-unit interconversion, prokaryotes (module M00140, complete in this genome)]
(1) Tetrahydrofolate => 5,10-Methylenetetrahydrofolate. 5,10-Methylenetetrahydrofolate + Glycine + H2O <=> Tetrahydrofolate + L-Serine (R00945, EC 2.1.2.1). Catalysed by glycine hydroxymethyltransferase: glyA1 (PRIO_3494), glyA3 (PRIO_6329).
(2) 5,10-Methylenetetrahydrofolate <=> 5,10-Methenyltetrahydrofolate. 5,10-Methylenetetrahydrofolate + NADP+ <=> 5,10-Methenyltetrahydrofolate + NADPH (R01220, EC 1.5.1.5). Catalysed by methylenetetrahydrofolate dehydrogenase (NADP+) / methenyltetrahydrofolate cyclohydrolase: folD (PRIO_4674).
(3) 5,10-Methenyltetrahydrofolate <=> 10-Formyltetrahydrofolate. 5,10-Methenyltetrahydrofolate + H2O <=> 10-Formyltetrahydrofolate + H+ (R01655, EC 3.5.4.9). Catalysed by methylenetetrahydrofolate dehydrogenase (NADP+) / methenyltetrahydrofolate cyclohydrolase: folD.
(4) 10-Formyltetrahydrofolate => Tetrahydrofolate. Tetrahydrofolate + Formate + ATP <=> ADP + Orthophosphate + 10-Formyltetrahydrofolate (R00943, EC 6.3.4.3). Catalysed by formate--tetrahydrofolate ligase: fhs (PRIO_6378).

[Pantothenate biosynthesis, valine/L-aspartate => pantothenate (module M00119, complete in this genome)]
(1) L-Valine <=> 3-Methyl-2-oxobutanoic acid. L-Valine + 2-Oxoglutarate <=> 3-Methyl-2-oxobutanoic acid + L-Glutamate (R01214, EC 2.6.1.42). Catalysed by branched-chain amino acid aminotransferase: ilvE (PRIO_5359).
(2) 3-Methyl-2-oxobutanoic acid => 2-Dehydropantoate. 5,10-Methylenetetrahydrofolate + 3-Methyl-2-oxobutanoic acid + H2O <=> Tetrahydrofolate + 2-Dehydropantoate (R01226, EC 2.1.2.11). Catalysed by 3-methyl-2-oxobutanoate hydroxymethyltransferase: panB (PRIO_4439).
(3) 2-Dehydropantoate => (R)-Pantoate. Reaction R02472. No gene is listed for this step.
(4) New starting compound: L-Aspartate => beta-Alanine. L-Aspartate <=> beta-Alanine + CO2 (R00489, EC 4.1.1.11). Catalysed by aspartate 1-decarboxylase: PRIO_4437.
(5) (R)-Pantoate + beta-Alanine => Pantothenate. ATP + (R)-Pantoate + beta-Alanine <=> AMP + Diphosphate + Pantothenate (R02473, EC 6.3.2.1). Catalysed by pantoate--beta-alanine ligase: panC (PRIO_4438).

[Lipoic acid biosynthesis, plants and bacteria, octanoyl-ACP => dihydrolipoyl-E2/H (module M00881, complete in this genome)]
(1) Octanoyl-[acp] => [Lipoyl-carrier protein E2]-N6-octanoyl-L-lysine. Octanoyl-[acp] + Lipoyl-carrier protein E2 <=> [Lipoyl-carrier protein E2]-N6-octanoyl-L-lysine + Acyl-carrier protein (R12427, EC 2.3.1.181). Catalysed by lipoyl(octanoyl) transferase: lipB (PRIO_4644).
(2) [Lipoyl-carrier protein E2]-N6-octanoyl-L-lysine => Enzyme N6-(dihydrolipoyl)lysine. [Lipoyl-carrier protein E2]-N6-octanoyl-L-lysine + [Fe-S] cluster scaffold protein carrying a [4Fe-4S]2+ cluster + 2 S-Adenosyl-L-methionine + 2 Reduced [2Fe-2S] ferredoxin + 8 H+ <=> Enzyme N6-(dihydrolipoyl)lysine + [Fe-S] cluster scaffold protein + 2 Hydrogen sulfide + 4 Fe2+ + 2 L-Methionine + 2 5'-Deoxyadenosine + 2 Oxidized [2Fe-2S] ferredoxin (R12423, EC 2.8.1.8). Catalysed by lipoyl synthase: lipA (PRIO_5694).
(3) From the substrate of step 1: Octanoyl-[acp] => [Glycine cleavage system H]-N6-octanoyl-L-lysine. Octanoyl-[acp] + Glycine cleavage system H <=> [Glycine cleavage system H]-N6-octanoyl-L-lysine + Acyl-carrier protein (R12428, EC 2.3.1.181). Catalysed by lipoyl(octanoyl) transferase: lipB.
(4) [Glycine cleavage system H]-N6-octanoyl-L-lysine => Dihydrolipoylprotein. [Glycine cleavage system H]-N6-octanoyl-L-lysine + [Fe-S] cluster scaffold protein carrying a [4Fe-4S]2+ cluster + 2 S-Adenosyl-L-methionine + 2 Reduced [2Fe-2S] ferredoxin + 8 H+ <=> Dihydrolipoylprotein + [Fe-S] cluster scaffold protein + 2 Hydrogen sulfide + 4 Fe2+ + 2 L-Methionine + 2 5'-Deoxyadenosine + 2 Oxidized [2Fe-2S] ferredoxin (R12424, EC 2.8.1.8). Catalysed by lipoyl synthase: lipA.

[Cobalamin biosynthesis, anaerobic, uroporphyrinogen III => sirohydrochlorin => cobyrinate a,c-diamide (module M00924, partly present)]
(1) Uroporphyrinogen III => Precorrin 2. 2 S-Adenosyl-L-methionine + Uroporphyrinogen III <=> 2 S-Adenosyl-L-homocysteine + Precorrin 2 (R03194, EC 2.1.1.107). Catalysed by uroporphyrin-III C-methyltransferase: cobA (PRIO_3412); uroporphyrinogen III methyltransferase / synthase: PRIO_5399.
(2) Precorrin 2 => Sirohydrochlorin. Precorrin 2 + NAD+ <=> Sirohydrochlorin + NADH + H+ (R03947, EC 1.3.1.76). Catalysed by precorrin-2 dehydrogenase: PRIO_5401.
(3) Sirohydrochlorin => Cobalt-sirohydrochlorin. Sirohydrochlorin + Cobalt ion <=> Cobalt-sirohydrochlorin + 2 H+ (R05807, EC 4.99.1.3). Catalysed by sirohydrochlorin cobaltochelatase: PRIO_0815.
(4) Cobalt-sirohydrochlorin => Cobalt-factor III. Cobalt-sirohydrochlorin + S-Adenosyl-L-methionine <=> Cobalt-factor III + S-Adenosyl-L-homocysteine (R05808, EC 2.1.1.151). Catalysed by precorrin-2/cobalt-factor-2 C20-methyltransferase: PRIO_2101.
(5) Cobalt-factor III => Cobalt-precorrin 4. S-Adenosyl-L-methionine + Cobalt-factor III + Reduced acceptor <=> S-Adenosyl-L-homocysteine + Cobalt-precorrin 4 + Acceptor (R11580, EC 2.1.1.272). Catalysed by cobalt-factor III methyltransferase: PRIO_2096.
(6) Cobalt-precorrin 4 => Cobalt-precorrin 5A. Cobalt-precorrin 4 + S-Adenosyl-L-methionine <=> Cobalt-precorrin 5A + S-Adenosyl-L-homocysteine (R05810, EC 2.1.1.271). Catalysed by precorrin-4/cobalt-precorrin-4 C11-methyltransferase: cbiF (PRIO_2102).
(7) Cobalt-precorrin 5A => Cobalt-precorrin 5B. Cobalt-precorrin 5A + H2O <=> Cobalt-precorrin 5B + Acetaldehyde (R07772, EC 3.7.1.12). Catalysed by cobalt-precorrin 5A hydrolase: PRIO_2103.
(8) Cobalt-precorrin 5B => Cobalt-precorrin 6. Cobalt-precorrin 5B + S-Adenosyl-L-methionine <=> Cobalt-precorrin 6 + S-Adenosyl-L-homocysteine (R07773, EC 2.1.1.195). Catalysed by cobalt-precorrin-5B (C1)-methyltransferase: cbiD (PRIO_2099).
(9) Cobalt-precorrin 6 => Cobalt-dihydro-precorrin 6. Cobalt-precorrin 6 + NADH + H+ <=> Cobalt-dihydro-precorrin 6 + NAD+ (R05812, EC 1.3.1.106). Catalysed by precorrin-6A/cobalt-precorrin-6A reductase: PRIO_2097.
(10) Cobalt-dihydro-precorrin 6 => Cobalt-precorrin 7. Cobalt-dihydro-precorrin 6 + S-Adenosyl-L-methionine <=> Cobalt-precorrin 7 + S-Adenosyl-L-homocysteine + CO2 (R07774, EC 2.1.1.196). Catalysed by precorrin-6B C5,15-methyltransferase / cobalt-precorrin-6B C5,C15-methyltransferase: PRIO_2100.
(11) Cobalt-precorrin 7 => Cobalt-precorrin 8. Cobalt-precorrin 7 + S-Adenosyl-L-methionine <=> Cobalt-precorrin 8 + S-Adenosyl-L-homocysteine (R07775, EC 2.1.1.289). Catalysed by precorrin-6B C5,15-methyltransferase / cobalt-precorrin-6B C5,C15-methyltransferase: PRIO_2100.
(12) Cobalt-precorrin 8 <=> Cobyrinate (R05814, EC 5.4.99.60). Catalysed by precorrin-8X/cobalt-precorrin-8 methylmutase: PRIO_2098.
(13) Cobyrinate => Cob(II)yrinate a,c diamide. Cobyrinate + 2 L-Glutamine + 2 ATP + 2 H2O <=> Cob(II)yrinate a,c diamide + 2 L-Glutamate + 2 ADP + 2 Orthophosphate (R05815, EC 6.3.5.11). Catalysed by cobyrinic acid a,c-diamide synthase: PRIO_2104.
